filtered-Reactions.tbl (DriesClose/Validation-PaRMMoSaHN): menaquinol-4 biosynthesis I
Organism: an organism or community that the file does not name
3 reactions and 1 gene.

- S-Adenosyl-L-methionine + Demethylphylloquinone → H+ + S-Adenosyl-homocysteine + Vitamin K1 in the cytosol. rxn04674 (EC 2.1.1.163), encoded by MAHDIM_09405.
- S-Adenosyl-L-methionine + 2-Demethylmenaquinol 8 → H+ + S-Adenosyl-homocysteine + Menaquinol 8 in the cytosol. S-adenosylmethione:2-demthylmenaquinole methyltransferase (menaquinone 8) (EC 2.1.1.163), encoded by MAHDIM_09405.
- S-Adenosyl-L-methionine + 2-[(2E,6E,10E,14E,18E)-3,7,11,15,19,23-hexamethyltetracosa-2,6,10,14,18,22-hexaen-1-yl]naphthalene-1,4-diol → H+ + S-Adenosyl-homocysteine + Menaquinol6 in the cytosol. RXN-9220 (EC 2.1.1.163), encoded by MAHDIM_09405.